Leptospira interrogans serovar Copenhageni str. Fiocruz L1-130 SEED model (ModelSEED/ProjectNotebooks): Thiamin biosynthesis
Organism: Leptospira interrogans serovar Copenhageni
6 reactions and 5 genes.

reaction | equation | compartment | EC | gene rule | PMID
rxn09997: 4-amino-5-hydroxymethyl-2-methylpyrimidine synthetase | H2O + AIR <-> 0.5 O2 + Phosphate + 2 H+ + Glycolaldehyde + Toxopyrimidine | cytosol | - | peg.2601 | -
rxn02484: ATP:4-amino-5-hydroxymethyl-2-methylpyrimidine 5-phosphotransferase | ATP + Toxopyrimidine <-> ADP + 4-Amino-5-phosphomethyl-2-methylpyrimidine | cytosol | 2.7.1.49 | peg.114 | -
rxn03108: ATP:4-amino-2-methyl-5-phosphomethylpyrimidine phosphotransferase | ATP + 4-Amino-5-phosphomethyl-2-methylpyrimidine <-> ADP + 4-Amino-2-methyl-5-diphosphomethylpyrimidine | cytosol | 2.7.4.7 | peg.114 | -
rxn02305: 2-Methyl-4-amino-5-hydroxymethylpyrimidine-diphosphate:4-methyl-5- | H+ + 4-Methyl-5--2-phosphoethyl-thiazole + 4-Amino-2-methyl-5-diphosphomethylpyrimidine <-> PPi + Thiamine phosphate | cytosol | 2.5.1.3 | peg.1861 | -
rxn00438: ATP:thiamin-phosphate phosphotransferase | ATP + Thiamine phosphate <-> ADP + TPP | cytosol | 2.7.4.16 | peg.739 | -
rxn03075: ATP:4-methyl-5-(2-hydroxyethyl)-thiazole 2-phosphotransferase | ATP + 4-Methyl-5--2-hydroxyethyl-thiazole <-> ADP + 4-Methyl-5--2-phosphoethyl-thiazole | cytosol | 2.7.1.50 | peg.777 | -